iHsaEC21_CLEAN_with_HMPV_VBOF (MSBIDynamics/HMPV-Host-VBOF): palmitate biosynthesis I (type I fatty acid synthase)
Organism: an organism or community that the file does not name
27 reactions and 1 gene.
The model file names no subsystems; reactions are grouped by the subsystem or pathway that their identifiers have in BiGG, VMH, KEGG or MetaCyc, so a group may be only a fragment of its pathway.

reaction | equation | compartment | EC | gene rule | PMID
RXN66_45_614: RXN66-614 | an acetoacetyl-[acp domain within a fatty acid synthase] + NADPH + H+ <=> a (3R)-3-hydroxybutanoyl-[acp domain within a fatty acid synthase] + NADP+ | CCO-CYTOSOL | 2.3.1.85, 2.3.1.86 | FASN | -
RXN66_45_616: RXN66-616 | a (3R)-3-hydroxybutanoyl-[acp domain within a fatty acid synthase] <=> a (2E)-but-2-enoyl-[acp domain within a fatty acid synthase] + H2O | CCO-CYTOSOL | 2.3.1.85, 2.3.1.86 | FASN | -
RXN66_45_617: RXN66-617 | a (2E)-but-2-enoyl-[acp domain within a fatty acid synthase] + NADPH + H+ <=> a butanoyl-[acp domain within a fatty acid synthase] + NADP+ | CCO-CYTOSOL | 2.3.1.85, 2.3.1.86 | FASN | -
RXN66_45_618: RXN66-618 | a butanoyl-[acp domain within a fatty acid synthase] + Malonyl-CoA + H+ <=> CO2 + a 3-oxohexanoyl-[acp domain within a fatty acid synthase] + CoA | CCO-CYTOSOL | 2.3.1.85, 2.3.1.86 | FASN | -
RXN66_45_619: RXN66-619 | NADPH + a 3-oxohexanoyl-[acp domain within a fatty acid synthase] + H+ <=> a (3R)-3-hydroxyhexanoyl-[acp domain within a fatty acid synthase] + NADP+ | CCO-CYTOSOL | 2.3.1.85, 2.3.1.86 | FASN | -
RXN66_45_620: RXN66-620 | a (3R)-3-hydroxyhexanoyl-[acp domain within a fatty acid synthase] <=> a (2E)-hex-2-enoyl-[acp domain within a fatty acid synthase] + H2O | CCO-CYTOSOL | 2.3.1.85, 2.3.1.86 | FASN | -
RXN66_45_621: RXN66-621 | a (2E)-hex-2-enoyl-[acp domain within a fatty acid synthase] + NADPH + H+ <=> a hexanoyl-[acp domain within a fatty acid synthase] + NADP+ | CCO-CYTOSOL | 2.3.1.85, 2.3.1.86 | FASN | -
RXN66_45_622: RXN66-622 | a hexanoyl-[acp domain within a fatty acid synthase] + Malonyl-CoA + H+ <=> CO2 + a 3-oxooctanoyl-[acp domain within a fatty acid synthase] + CoA | CCO-CYTOSOL | 2.3.1.85, 2.3.1.86 | FASN | -
RXN66_45_623: RXN66-623 | NADPH + a 3-oxooctanoyl-[acp domain within a fatty acid synthase] + H+ <=> a (3R)-3-hydroxyoctanoyl-[acp domain within a fatty acid synthase] + NADP+ | CCO-CYTOSOL | 2.3.1.85, 2.3.1.86 | FASN | -
RXN66_45_624: RXN66-624 | a (3R)-3-hydroxyoctanoyl-[acp domain within a fatty acid synthase] <=> H2O + a (2E)-oct-2-enoyl-[acp domain within a fatty acid synthase] | CCO-CYTOSOL | 2.3.1.85, 2.3.1.86 | FASN | -
RXN66_45_625: RXN66-625 | NADPH + a (2E)-oct-2-enoyl-[acp domain within a fatty acid synthase] + H+ <=> an octanoyl-[acp domain within a fatty acid synthase] + NADP+ | CCO-CYTOSOL | 2.3.1.85, 2.3.1.86 | FASN | -
RXN66_45_626: RXN66-626 | an octanoyl-[acp domain within a fatty acid synthase] + Malonyl-CoA + H+ <=> CO2 + a 3-oxodecanoyl-[acp domain within a fatty acid synthase] + CoA | CCO-CYTOSOL | 2.3.1.85, 2.3.1.86 | FASN | -
RXN66_45_627: RXN66-627 | NADPH + a 3-oxodecanoyl-[acp domain within a fatty acid synthase] + H+ <=> a (3R)-3-hydroxydecanoyl-[acp domain within a fatty acid synthase] + NADP+ | CCO-CYTOSOL | 2.3.1.85, 2.3.1.86 | FASN | -
RXN66_45_628: RXN66-628 | a (3R)-3-hydroxydecanoyl-[acp domain within a fatty acid synthase] <=> a (2E)-dec-2-enoyl-[acp domain within a fatty acid synthase] + H2O | CCO-CYTOSOL | 2.3.1.85, 2.3.1.86 | FASN | -
RXN66_45_629: RXN66-629 | NADPH + a (2E)-dec-2-enoyl-[acp domain within a fatty acid synthase] + H+ <=> a decanoyl-[acp domain within a fatty acid synthase] + NADP+ | CCO-CYTOSOL | 2.3.1.85, 2.3.1.86 | FASN | -
RXN66_45_630: RXN66-630 | a decanoyl-[acp domain within a fatty acid synthase] + Malonyl-CoA + H+ <=> CO2 + a 3-oxododecanoyl-[acp domain within a fatty acid synthase] + CoA | CCO-CYTOSOL | 2.3.1.85, 2.3.1.86 | FASN | -
RXN66_45_631: RXN66-631 | NADPH + a 3-oxododecanoyl-[acp domain within a fatty acid synthase] + H+ <=> a (3R)-3-hydroxydodecanoyl-[acp domain within a fatty acid synthase] + NADP+ | CCO-CYTOSOL | 2.3.1.85, 2.3.1.86 | FASN | -
RXN66_45_632: RXN66-632 | a (3R)-3-hydroxydodecanoyl-[acp domain within a fatty acid synthase] <=> a (2E)-dodec-2-enoyl-[acp domain within a fatty acid synthase] + H2O | CCO-CYTOSOL | 2.3.1.85, 2.3.1.86 | FASN | -
RXN66_45_633: RXN66-633 | a (2E)-dodec-2-enoyl-[acp domain within a fatty acid synthase] + NADPH + H+ <=> a dodecanoyl-[acp domain within a fatty acid synthase] + NADP+ | CCO-CYTOSOL | 2.3.1.85, 2.3.1.86 | FASN | -
RXN66_45_635: RXN66-635 | a dodecanoyl-[acp domain within a fatty acid synthase] + Malonyl-CoA + H+ <=> CO2 + a 3-oxotetradecanoyl-[acp domain within a fatty acid synthase] + CoA | CCO-CYTOSOL | 2.3.1.85, 2.3.1.86 | FASN | -
RXN66_45_636: RXN66-636 | NADPH + a 3-oxotetradecanoyl-[acp domain within a fatty acid synthase] + H+ <=> a (3R)-3-hydroxytetradecanoyl-[acp domain within a fatty acid synthase] + NADP+ | CCO-CYTOSOL | 2.3.1.85, 2.3.1.86 | FASN | -
RXN66_45_637: RXN66-637 | a (3R)-3-hydroxytetradecanoyl-[acp domain within a fatty acid synthase] <=> a (2E)-tetradec-2-enoyl-[acp domain within a fatty acid synthase] + H2O | CCO-CYTOSOL | 2.3.1.85, 2.3.1.86 | FASN | -
RXN66_45_638: RXN66-638 | NADPH + a (2E)-tetradec-2-enoyl-[acp domain within a fatty acid synthase] + H+ <=> a myristoyl-[acp domain within a fatty acid synthase] + NADP+ | CCO-CYTOSOL | 2.3.1.85, 2.3.1.86 | FASN | -
RXN66_45_639: RXN66-639 | a myristoyl-[acp domain within a fatty acid synthase] + Malonyl-CoA + H+ <=> CO2 + a 3-oxohexadecanoyl-[acp domain within a fatty acid synthase] + CoA | CCO-CYTOSOL | 2.3.1.85, 2.3.1.86 | FASN | -
RXN66_45_640: RXN66-640 | NADPH + a 3-oxohexadecanoyl-[acp domain within a fatty acid synthase] + H+ <=> a (3R)-3-hydroxyhexadecanoyl-[acp domain within a fatty acid synthase] + NADP+ | CCO-CYTOSOL | 2.3.1.85, 2.3.1.86 | FASN | -
RXN66_45_641: RXN66-641 | a (3R)-3-hydroxyhexadecanoyl-[acp domain within a fatty acid synthase] <=> H2O + a (2E)-hexadec-2-enoyl-[acp domain within a fatty acid synthase] | CCO-CYTOSOL | 2.3.1.85, 2.3.1.86 | FASN | -
RXN66_45_642: RXN66-642 | NADPH + a (2E)-hexadec-2-enoyl-[acp domain within a fatty acid synthase] + H+ <=> a palmitoyl-[acp domain within a fatty acid synthase] + NADP+ | CCO-CYTOSOL | 2.3.1.85, 2.3.1.86 | FASN | -